lane122s000605_bin.1.o (franciscozorrilla/soil_auxo): Exchange and demand reactions
Organism: an organism or community that the file does not name
146 reactions.

Boundary reactions, cytosol, leaves the system: P-Cresol; 4-Hydroxy-benzyl alcohol; Molybdate.
Boundary reactions, extracellular space, both ways: (S)-Propane-1,2-diol; 2-Oxobutanoate; 3 AMP; 3 CMP; 3-Methylbutanoic acid; 3 UMP; 4-Aminobutanal; 4-Amino-5-hydroxymethyl-2-methylpyrimidine; 4-Hydroxy-benzyl alcohol; 4-Hydroxybenzaldehyde; 4-Hydroxyphenylacetate; 5'-deoxyribose; 5-Methylthio-5-deoxy-D-ribulose 1-phosphate; 5-Oxoproline; 3 Hydroxypentanoic acid; Acetate; Acetaldehyde; N-Acetyl-D-glucosamine; R Acetoin; Agmatine; L-Alanine; N-Acetyl-D-glucosamine(anhydrous)N-Acetylmuramic acid; Arbutin 6-phosphate; Arbutin; L-Arginine; Arsenite; Arsenate; L-Aspartate; Biotin; Butanol; Butyrate (n-C4:0); Benzoate; Calcium; Cellobiose; Cys Gly; Choline; N,N'-diacetylchitobiose; Citrate; Chloride; CO2; Co2+; Copper; Cu+; L-Cystathionine; Cytidine; Deoxycytidine; Dihydroxyacetone; Enterochelin; Ethanol; Fe2+; Iron (Fe3+); Fe(III)dicitrate; Ferrypyoverdine P putida KT2440 specific; Fe-enterobactin; Folate; Formate; D-Fructose; Sn-Glycero-3-phosphoethanolamine; Beta D-Galactose; D-Galactose; Galactomannan(n=4 repeat units mannose, alpha-1,4 man); Galactomannan(n=6 repeat units mannose, alpha-1,4 man); Galactitol; D-Galacturonate; D-Glucosamine; D-Glucose; D-Gluconate; D-Glucuronate; L-Glutamate; D-Glyceraldehyde; Glycerol; Glycolate; Guanine; Hydrogen; H2O; Hydrogen sulfide; H+; L-Histidine; Hypoxanthine; L-Isoleucine; Indole; Potassium; L-Lactate; L-Leucine; L-Lysine; D-Malate; L-Malate; D-Mannose; 2(alpha-D-Mannosyl)-D-glycerate; Melibiose; Methanol; D-Methionine; L-Methionine; L Methionine S oxide; Magnesium; Manganese; D-Mannitol; Molybdate; Methanesulfonate; Ammonium; NMN; Nitrite; Nitrate; O2; Oxalate; Phenylacetic acid; L-Phenylalanine; Protoheme; Phosphate; (R)-Pantothenate; Propionate (n-C3:0); Propanoyl phosphate; 1-Propanol; L-Proline; L-Prolinylglycine; Pentanoate; Pyoverdine P putida specific; Pyruvate; Riboflavin C17H20N4O6; L-Rhamnose; N Ribosylnicotinamide; Salmochelin-S4; Salmochelin-S4-Fe-III; Sulfite; Sulfate; Spermidine; Succinate; Sucrose; L-tartrate; L-Threonine; Thymidine; Alpha,alpha'-Trehalose 6-phosphate; Trehalose; Thiosulfate; Undecaprenyl diphosphate; Undecaprenyl phosphate; Uracil; Urea; Uridine; L-Valine; D-Xylose; Zinc.
Boundary reactions, extracellular space, leaves the system: Cytosine.